One subsystem of RBC-GEM (z-haiman/RBC-GEM), a genome-scale metabolic model of an organism or community that the file does not name: 6 reactions and 6 genes.

1. Galactokinase, EC 2.7.1.6
   ATP + D-Galactose => ADP + Alpha-D-Galactose 1-phosphate + H+  (cytosol)
   Genes: GALK1

2. Galactose 1 phosphate uridylyltransferase, EC 2.7.7.10, 2.7.7.64
   Alpha-D-Galactose 1-phosphate + H+ + UTP <=> Diphosphate + UDPgalactose  (cytosol)
   Genes: GALT or GALT or GALT

3. UDPglucose 4-epimerase, EC 5.1.3.2
   UDPglucose <=> UDPgalactose  (cytosol)
   Genes: GALE or GALE

4. UDPglucose--hexose-1-phosphate uridylyltransferase, EC 2.7.7.12
   Alpha-D-Galactose 1-phosphate + UDPglucose <=> D-Glucose 1-phosphate + UDPgalactose  (cytosol)
   Genes: GALT or GALT or GALT

5. UTP-glucose-1-phosphate uridylyltransferase (irreversible), EC 2.7.7.9, 2.7.7.64
   D-Glucose 1-phosphate + H+ + UTP <=> Diphosphate + UDPglucose  (cytosol)
   Genes: UGP2 or UGP2

6. D-Galactose:NADP+ 1-oxidoreductase, EC 1.1.1.21
   D-Galactose + H+ + Nicotinamide adenine dinucleotide phosphate - reduced <=> Galactitol + Nicotinamide adenine dinucleotide phosphate  (cytosol)
   Genes: AKR1B1 or AKR1A1 or AKR1A1

Genes: GALK1, AKR1B1, AKR1A1, GALT, UGP2, GALE

Subsystem: Galactose metabolism